Metabolic pathways - Desulfurella acetivorans (part 5 of 6)
KEGG pathway dav01100
Organism: Desulfurella acetivorans (Prokaryotes > Bacteria > Campylobacterota > Desulfurella)
Genes are placed on KEGG's reference pathway by orthology. The organism may not use every step.

## Further reactions
- (2S)-3-Sulfolactaldehyde <=> (S)-3-Sulfolactate. (2S)-3-Sulfolactaldehyde + NADP+ + H2O <=> (S)-3-Sulfolactate + NADPH + H+ (R11678, EC 1.2.1.97). Catalysed by 3-sulfolactaldehyde dehydrogenase: DESACE_06285.
- Ammonia <=> L-Glutamine. ATP + L-Glutamate + Ammonia <=> ADP + Orthophosphate + L-Glutamine (R00253, EC 6.3.1.2). Catalysed by glutamine synthetase: DESACE_02660.
- UDP-2,4-bis(acetamido)-2,4,6-trideoxy-beta-L-altropyranose <=> 2,4-Bis(acetamido)-2,4,6-trideoxy-beta-L-altropyranose. UDP-2,4-bis(acetamido)-2,4,6-trideoxy-beta-L-altropyranose + H2O <=> 2,4-Bis(acetamido)-2,4,6-trideoxy-beta-L-altropyranose + UDP (R09834, EC 3.6.1.57). Catalysed by UDP-2,4-diacetamido-2,4,6-trideoxy-beta-L-altropyranose hydrolase: DESACE_04230.
- (2R)-3-Sulfolactate <=> 3-Sulfopyruvate. (2R)-3-Sulfolactate + NAD+ <=> 3-Sulfopyruvate + NADH + H+ (R07136, EC 1.1.1.37). Catalysed by malate dehydrogenase: DESACE_02010, DESACE_09220.
- D-Glyceraldehyde <=> D-Glycerate. D-Glyceraldehyde + H2O + Oxidized ferredoxin <=> D-Glycerate + H+ + Reduced ferredoxin (R08571, EC 1.2.7.5). Catalysed by aldehyde:ferredoxin oxidoreductase: DESACE_00675, DESACE_06230.
- O-Phospho-L-homoserine <=> L-Threonine. O-Phospho-L-homoserine + H2O <=> L-Threonine + Orthophosphate (R01466, EC 4.2.3.1). Catalysed by threonine synthase: DESACE_02065.
- D-Tagaturonate <=> D-Altronate. D-Altronate + NAD+ <=> D-Tagaturonate + NADH + H+ (R02555, EC 1.1.1.58). Catalysed by tagaturonate reductase: DESACE_04260.
- L-Serine <=> Pyruvate. L-Serine <=> Pyruvate + Ammonia (R00220, EC 4.3.1.19). Catalysed by threonine dehydratase: DESACE_09155.
- 8-Amino-7-(carboxyamino)nonanoate <=> Dethiobiotin. 8-Amino-7-(carboxyamino)nonanoate + ATP <=> Dethiobiotin + ADP + Orthophosphate (R12934, EC 6.3.3.3). Catalysed by dethiobiotin synthetase: DESACE_03545.
- 1D-myo-Inositol 3-phosphate <=> myo-Inositol. 1D-myo-Inositol 3-phosphate + H2O <=> myo-Inositol + Orthophosphate (R01187, EC 3.1.3.25). Catalysed by myo-inositol-1(or 4)-monophosphatase: DESACE_05005.
- Sulfite <=> Protein-trisulfide. Protein-trisulfide + NAD+ + 3 H2O <=> Protein dithiol + Sulfite + NADH + H+ (R00861, EC 1.8.1.22). Catalysed by dissimilatory sulfite reductase alpha subunit: DESACE_07220; dissimilatory sulfite reductase beta subunit: DESACE_07215.
- Protein-trisulfide <=> Hydrogen sulfide. Hydrogen sulfide + Protein dithiol + 2 p-Benzoquinone <=> Protein-trisulfide + 2 Hydroquinone (R13227, EC 1.8.5.10). Catalysed by [DsrC]-trisulfide reductase subunit M: DESACE_07185.
- 1-Acyl-sn-glycerol 3-phosphate <=> Phosphatidate. Phosphatidate + CoA <=> 1-Acyl-sn-glycerol 3-phosphate + Acyl-CoA (R02241, EC 2.3.1.51). Catalysed by 1-acyl-sn-glycerol-3-phosphate acyltransferase: DESACE_02945.
- (S)-1-Pyrroline-5-carboxylate <=> L-Proline. L-Proline + NAD+ <=> (S)-1-Pyrroline-5-carboxylate + NADH + H+ (R01248, EC 1.5.1.2). Catalysed by pyrroline-5-carboxylate reductase: DESACE_03785.
- 3-Phospho-D-glycerate <=> 3-Phosphonooxypyruvate. 3-Phospho-D-glycerate + NAD+ <=> 3-Phosphonooxypyruvate + NADH + H+ (R01513, EC 1.1.1.95). Catalysed by D-3-phosphoglycerate dehydrogenase / 2-oxoglutarate reductase: DESACE_09225.
- Prephenate <=> Phenylpyruvate. Prephenate <=> Phenylpyruvate + H2O + CO2 (R01373, EC 4.2.1.51). Catalysed by chorismate mutase / prephenate dehydratase: DESACE_05845.
- Phenylpyruvate <=> L-Phenylalanine. L-Phenylalanine + 2-Oxoglutarate <=> Phenylpyruvate + L-Glutamate (R00694, EC 2.6.1.1, 2.6.1.9). Catalysed by aspartate aminotransferase: DESACE_07585, DESACE_09015; histidinol-phosphate aminotransferase: DESACE_02510.
- 4-Aminobutanoate <=> Succinate semialdehyde. 4-Aminobutanoate + 2-Oxoglutarate <=> Succinate semialdehyde + L-Glutamate (R01648, EC 2.6.1.19). Catalysed by 4-aminobutyrate aminotransferase / (S)-3-amino-2-methylpropionate transaminase / 5-aminovalerate transaminase: DESACE_06295.
- Fe-coproporphyrin III <=> Heme. Fe-coproporphyrin III + 2 S-Adenosyl-L-methionine <=> Heme + 2 CO2 + 2 5'-Deoxyadenosine + 2 L-Methionine (R12002, EC 1.3.98.6). Catalysed by AdoMet-dependent heme synthase: DESACE_01530.
- L-Arogenate <=> L-Phenylalanine. L-Arogenate <=> L-Phenylalanine + H2O + CO2 (R00691, EC 4.2.1.51). Catalysed by chorismate mutase / prephenate dehydratase: DESACE_05845.
- Starch <=> D-Glucose 1-phosphate. Starch + Orthophosphate <=> Amylose + D-Glucose 1-phosphate (R02111, EC 2.4.1.1). Catalysed by 4-alpha-glucanotransferase: DESACE_05045.
- D-Glucose 1-phosphate <=> D-Glucose 6-phosphate (R08639, EC 5.4.2.2). Catalysed by phosphomannomutase / phosphoglucomutase: DESACE_08805.
- UDP-N-acetyl-alpha-D-glucosamine <=> UDP-N-acetyl-D-mannosamine (R00420, EC 5.1.3.14). Catalysed by UDP-N-acetylglucosamine 2-epimerase (non-hydrolysing): DESACE_03365.
- Hexadecanoic acid <=> Palmitoyl-CoA. ATP + Hexadecanoic acid + CoA <=> AMP + Palmitoyl-CoA + Diphosphate (R01280, EC 6.2.1.3). Catalysed by long-chain-fatty-acid---CoA ligase: DESACE_04310.
- Ubiquinone + NADH + H+ => Ubiquinol + NAD+. Ubiquinone + NADH + H+ + 4 H+ <=> Ubiquinol + NAD+ + 4 H+ (R11945, EC 7.1.1.2). Catalysed by NADH-quinone oxidoreductase subunit A: DESACE_01245; NADH-quinone oxidoreductase subunit B: DESACE_01250; NADH-quinone oxidoreductase subunit C: DESACE_01255; NADH-quinone oxidoreductase subunit D: DESACE_01260; NADH-quinone oxidoreductase subunit H: DESACE_01270; NADH-quinone oxidoreductase subunit I: DESACE_01275; NADH-quinone oxidoreductase subunit J: DESACE_01280; NADH-quinone oxidoreductase subunit K: DESACE_01285; NADH-quinone oxidoreductase subunit L: DESACE_01290; NADH-quinone oxidoreductase subunit M: DESACE_01295; NADH-quinone oxidoreductase subunit N: DESACE_01300.
- D-Ribose 5-phosphate <=> 5-Phospho-alpha-D-ribose 1-diphosphate. ATP + D-Ribose 5-phosphate <=> AMP + 5-Phospho-alpha-D-ribose 1-diphosphate (R01049, EC 2.7.6.1). Catalysed by ribose-phosphate pyrophosphokinase: DESACE_00515.
- Plastoquinol + Oxidized plastocyanin => Plastoquinone + Reduced plastocyanin. Plastoquinol + 2 Oxidized plastocyanin + 2 H+ <=> Plastoquinone + 2 Reduced plastocyanin + 4 H+ (R03817, EC 7.1.1.6). Catalysed by cytochrome b6-f complex iron-sulfur subunit: DESACE_01550.
- Malonyl-[acyl-carrier protein] + Hexadecanoyl-[acp] <=> 3-Oxostearoyl-[acp]. Hexadecanoyl-[acp] + Malonyl-[acyl-carrier protein] <=> 3-Oxostearoyl-[acp] + Acyl-carrier protein + CO2 (R07762, EC 2.3.1.179). Catalysed by 3-oxoacyl-[acyl-carrier-protein] synthase II: DESACE_05495.
- 3-Oxostearoyl-[acp] <=> (3R)-3-Hydroxyoctadecanoyl-[acyl-carrier protein]. 3-Oxostearoyl-[acp] + NADPH + H+ <=> (3R)-3-Hydroxyoctadecanoyl-[acyl-carrier protein] + NADP+ (R07763, EC 1.1.1.100). Catalysed by 3-oxoacyl-[acyl-carrier protein] reductase: DESACE_05505.
- (2E)-Octadecenoyl-[acp] <=> Octadecanoyl-[acyl-carrier protein]. (2E)-Octadecenoyl-[acp] + NADH + H+ <=> Octadecanoyl-[acyl-carrier protein] + NAD+ (R07765, EC 1.3.1.9). Catalysed by enoyl-[acyl-carrier protein] reductase II: DESACE_05515.
- CoA <=> Acyl-carrier protein. CoA + Apo-[acyl-carrier protein] <=> Adenosine 3',5'-bisphosphate + Acyl-carrier protein (R01625, EC 2.7.8.7). Catalysed by holo-[acyl-carrier protein] synthase: DESACE_03930.
- Pantetheine 4'-phosphate <=> Dephospho-CoA. Dephospho-CoA + H2O <=> Pantetheine 4'-phosphate + AMP (R03036, EC 3.6.1.9). Catalysed by nucleoside triphosphate diphosphatase: mazG (DESACE_02705).
- Acetoacetyl-CoA <=> (S)-3-Hydroxybutanoyl-CoA. (S)-3-Hydroxybutanoyl-CoA + NADP+ <=> Acetoacetyl-CoA + NADPH + H+ (R01976, EC 1.1.1.157). Catalysed by 3-hydroxybutyryl-CoA dehydrogenase: DESACE_02750, DESACE_06775.
- 3-Oxopropanoate <=> beta-Alanine. beta-Alanine + 2-Oxoglutarate <=> 3-Oxopropanoate + L-Glutamate (R00908, EC 2.6.1.19). Catalysed by 4-aminobutyrate aminotransferase / (S)-3-amino-2-methylpropionate transaminase / 5-aminovalerate transaminase: DESACE_06295.
- Propanoyl-CoA <=> Propanoyl phosphate. Propanoyl-CoA + Orthophosphate <=> Propanoyl phosphate + CoA (R00921, EC 2.3.1.8). Catalysed by phosphate acetyltransferase: DESACE_09270.
- Propanoyl-CoA <=> 2-Methylacetoacetyl-CoA. Propanoyl-CoA + Acetyl-CoA <=> CoA + 2-Methylacetoacetyl-CoA (R00927, EC 2.3.1.16). Catalysed by acetyl-CoA acyltransferase: DESACE_04300.
- L-Glutamate <=> L-Glutamine. L-Glutamine + H2O <=> L-Glutamate + Ammonia (R00256, EC 3.5.1.2, 6.3.5.5). Catalysed by carbamoyl-phosphate synthase large subunit: carB; carbamoyl-phosphate synthase small subunit: DESACE_03200; phosphoribosylformylglycinamidine synthase subunit PurQ / glutaminase: DESACE_05930.
- L-Glutamate <=> D-Glutamate (R00260, EC 5.1.1.3). Catalysed by glutamate racemase: DESACE_02980.
- 2-Oxoglutarate <=> L-Glutamate. 2 L-Glutamate + NADP+ <=> L-Glutamine + 2-Oxoglutarate + NADPH + H+ (R00114, EC 1.4.1.13). Catalysed by glutamate synthase (NADPH) small chain: DESACE_00385.
- L-Glutamate <=> (S)-1-Pyrroline-5-carboxylate. (S)-1-Pyrroline-5-carboxylate + NAD+ + 2 H2O <=> L-Glutamate + NADH + H+ (R00707, EC 1.2.1.88). Catalysed by 1-pyrroline-5-carboxylate dehydrogenase: DESACE_02245.
- 2-Oxoglutarate <=> L-Glutamate. L-Glutamate + NAD+ + H2O <=> 2-Oxoglutarate + Ammonia + NADH + H+ (R00243, EC 1.4.1.2). Catalysed by glutamate dehydrogenase: DESACE_02000, DESACE_06275.
- Glyoxylate <=> Glycolate. Glycolate + NADP+ <=> Glyoxylate + NADPH + H+ (R00465, EC 1.1.1.79). Catalysed by glyoxylate/succinic semialdehyde reductase: DESACE_03730.
- (4R)-4-Hydroxy-2-oxoglutarate <=> L-erythro-4-Hydroxyglutamate. L-erythro-4-Hydroxyglutamate + 2-Oxoglutarate <=> (4R)-4-Hydroxy-2-oxoglutarate + L-Glutamate (R05052, EC 2.6.1.1). Catalysed by aspartate aminotransferase: DESACE_07585, DESACE_09015.
- L-erythro-4-Hydroxyglutamate <=> L-1-Pyrroline-3-hydroxy-5-carboxylate. L-1-Pyrroline-3-hydroxy-5-carboxylate + NAD+ + 2 H2O <=> L-erythro-4-Hydroxyglutamate + NADH + H+ (R04444, EC 1.2.1.88). Catalysed by 1-pyrroline-5-carboxylate dehydrogenase: DESACE_02245.
- L-erythro-4-Hydroxyglutamate <=> L-1-Pyrroline-3-hydroxy-5-carboxylate. L-1-Pyrroline-3-hydroxy-5-carboxylate + NADP+ + 2 H2O <=> L-erythro-4-Hydroxyglutamate + NADPH + H+ (R04445, EC 1.2.1.88). Catalysed by 1-pyrroline-5-carboxylate dehydrogenase: DESACE_02245.
- L-erythro-4-Hydroxyglutamate <=> L-4-Hydroxyglutamate semialdehyde. L-erythro-4-Hydroxyglutamate + NADH + H+ <=> L-4-Hydroxyglutamate semialdehyde + NAD+ + H2O (R05051, EC 1.2.1.88). Catalysed by 1-pyrroline-5-carboxylate dehydrogenase: DESACE_02245.
- Glyoxylate <=> Glycolate. Glycolate + Acceptor <=> Glyoxylate + Reduced acceptor (R00476, EC 1.1.99.14). Catalysed by glycolate dehydrogenase FAD-linked subunit: DESACE_02070, DESACE_08465; glycolate dehydrogenase iron-sulfur subunit: DESACE_02075, DESACE_08460.
- Ammonia <=> Hydroxylamine. Ammonia + NAD+ + H2O <=> Hydroxylamine + NADH + H+ (R00143, EC 1.7.99.1). Catalysed by hydroxylamine reductase: DESACE_06615.
- Acetate <=> Acetyl adenylate. ATP + Acetate <=> Diphosphate + Acetyl adenylate (R00316, EC 6.2.1.1). Catalysed by acetyl-CoA synthetase: DESACE_05445, DESACE_08495.
- Acetyl adenylate <=> Acetyl-CoA. Acetyl adenylate + CoA <=> AMP + Acetyl-CoA (R00236, EC 6.2.1.1). Catalysed by acetyl-CoA synthetase: DESACE_05445, DESACE_08495.
- (S)-Lactate <=> Lactoyl-CoA. Lactoyl-CoA + Propanoate <=> (S)-Lactate + Propanoyl-CoA (R01449, EC 2.8.3.1). Catalysed by propionate CoA-transferase: DESACE_00475.
- Acetyl phosphate <=> Acetate. Acetyl phosphate + H2O <=> Acetate + Orthophosphate (R00317, EC 3.6.1.7). Catalysed by acylphosphatase: DESACE_01610.
- L-Cysteate <=> 3-Sulfopyruvate. L-Cysteate + 2-Oxoglutarate <=> 3-Sulfopyruvate + L-Glutamate (R02433, EC 2.6.1.1). Catalysed by aspartate aminotransferase: DESACE_07585, DESACE_09015.
- D-Alanine <=> D-Alanyl-D-alanine. ATP + 2 D-Alanine <=> ADP + Orthophosphate + D-Alanyl-D-alanine (R01150, EC 6.3.2.4). Catalysed by D-alanine-D-alanine ligase: DESACE_03235.
- Pyruvate <=> Mercaptopyruvate. Mercaptopyruvate + Thioredoxin <=> Hydrogen sulfide + Pyruvate + Thioredoxin disulfide (R03105, EC 2.8.1.2). Catalysed by thiosulfate/3-mercaptopyruvate sulfurtransferase: DESACE_02640, DESACE_04755, DESACE_07680, DESACE_09170, DESACE_09275.
- 3-Sulfinylpyruvate <=> 3-Sulfino-L-alanine. 3-Sulfino-L-alanine + 2-Oxoglutarate <=> 3-Sulfinylpyruvate + L-Glutamate (R02619, EC 2.6.1.1). Catalysed by aspartate aminotransferase: DESACE_07585, DESACE_09015.
- L-Cysteine + [Enzyme]-cysteine <=> [Enzyme]-S-sulfanylcysteine. [Enzyme]-cysteine + L-Cysteine <=> [Enzyme]-S-sulfanylcysteine + L-Alanine (R07460, EC 2.8.1.7). Catalysed by cysteine desulfurase: DESACE_00880.
- Mercaptopyruvate <=> L-Cysteine. L-Cysteine + 2-Oxoglutarate <=> Mercaptopyruvate + Glutamate (R00896, EC 2.6.1.1). Catalysed by aspartate aminotransferase: DESACE_07585, DESACE_09015.
- Phosphoenolpyruvate <=> Pyruvate. Nucleoside triphosphate + Pyruvate <=> NDP + Phosphoenolpyruvate (R02320, EC 2.7.1.40). Catalysed by pyruvate kinase: DESACE_04270.
- Oxaloacetate <=> L-Aspartate. L-Aspartate + H2O + Oxygen <=> Oxaloacetate + Ammonia + Hydrogen peroxide (R00357, EC 1.4.3.16). Catalysed by L-aspartate oxidase: DESACE_07690.
- L-Threonine O-3-phosphate <=> D-1-Aminopropan-2-ol O-phosphate. L-Threonine O-3-phosphate <=> D-1-Aminopropan-2-ol O-phosphate + CO2 (R06530, EC 4.1.1.81). Catalysed by threonine-phosphate decarboxylase: DESACE_04715.
- Glyoxylate <=> Glycolate. Glycolate + NAD+ <=> Glyoxylate + NADH + H+ (R00717, EC 1.1.1.26). Catalysed by glyoxylate reductase: DESACE_09245.
- D-Glutamate <=> D-Glutamine. D-Glutamine + H2O <=> D-Glutamate + Ammonia (R01579, EC 3.5.1.2). Catalysed by phosphoribosylformylglycinamidine synthase subunit PurQ / glutaminase: DESACE_05930.
- 5'-Methylthioadenosine <=> 5'-S-Methyl-5'-thioinosine. 5'-Methylthioadenosine + H2O <=> 5'-S-Methyl-5'-thioinosine + Ammonia (R09660, EC 3.5.4.31). Catalysed by 5-methylthioadenosine/S-adenosylhomocysteine deaminase: DESACE_00160.
- (S)-Methylmalonate semialdehyde <=> L-3-Aminoisobutanoate. L-3-Aminoisobutanoate + 2-Oxoglutarate <=> (S)-Methylmalonate semialdehyde + L-Glutamate (R04188, EC 2.6.1.22). Catalysed by 4-aminobutyrate aminotransferase / (S)-3-amino-2-methylpropionate transaminase / 5-aminovalerate transaminase: DESACE_06295.
- 2-Phenylacetamide <=> Phenylacetic acid. 2-Phenylacetamide + H2O <=> Phenylacetic acid + Ammonia (R02540, EC 3.5.1.4). Catalysed by amidase: DESACE_04840.
- Mandelonitrile <=> Prunasin. Prunasin + H2O <=> Mandelonitrile + D-Glucose (R02558, EC 3.2.1.21). Catalysed by beta-glucosidase: DESACE_08525.
- Prunasin <=> Amygdalin. Prunasin + D-Glucose <=> Amygdalin + H2O (R02985, EC 3.2.1.21). Catalysed by beta-glucosidase: DESACE_08525.
- Quercetin <=> Isoquercitrin. Isoquercitrin + H2O <=> Quercetin + beta-D-Glucose (R13065, EC 3.2.1.21). Catalysed by beta-glucosidase: DESACE_08525.
- Itaconate <=> Itaconyl-CoA. ATP + Itaconate + CoA <=> ADP + Orthophosphate + Itaconyl-CoA (R02404, EC 6.2.1.5). Catalysed by succinyl-CoA synthetase alpha subunit: DESACE_03685, DESACE_03890, DESACE_06745; succinyl-CoA synthetase beta subunit: sucC.
- GTP <=> GMP. GTP + H2O <=> GMP + Diphosphate (R00426, EC 3.6.1.9). Catalysed by nucleoside triphosphate diphosphatase: mazG.
- GTP <=> Guanosine 3'-diphosphate 5'-triphosphate. ATP + GTP <=> AMP + Guanosine 3'-diphosphate 5'-triphosphate (R00429, EC 2.7.6.5). Catalysed by GTP diphosphokinase / guanosine-3',5'-bis(diphosphate) 3'-diphosphatase: DESACE_01070.
- Guanosine 3'-diphosphate 5'-triphosphate <=> Guanosine 3',5'-bis(diphosphate). Guanosine 3'-diphosphate 5'-triphosphate + H2O <=> Guanosine 3',5'-bis(diphosphate) + Orthophosphate (R03409, EC 3.6.1.11, 3.6.1.40). Catalysed by exopolyphosphatase / guanosine-5'-triphosphate,3'-diphosphate pyrophosphatase: DESACE_09450, DESACE_09455, DESACE_09590.
- Guanosine 3',5'-bis(diphosphate) <=> GDP. Guanosine 3',5'-bis(diphosphate) + H2O <=> GDP + Diphosphate (R00336, EC 3.1.7.2). Catalysed by GTP diphosphokinase / guanosine-3',5'-bis(diphosphate) 3'-diphosphatase: DESACE_01070.
- GDP <=> GTP. GTP + Pyruvate <=> GDP + Phosphoenolpyruvate (R00430, EC 2.7.1.40). Catalysed by pyruvate kinase: DESACE_04270.
- Guanine <=> GMP. GMP + Diphosphate <=> Guanine + 5-Phospho-alpha-D-ribose 1-diphosphate (R01229, EC 2.4.2.8). Catalysed by hypoxanthine phosphoribosyltransferase: DESACE_07560.
- Xanthine <=> Xanthosine 5'-phosphate. Xanthosine 5'-phosphate + Diphosphate <=> Xanthine + 5-Phospho-alpha-D-ribose 1-diphosphate (R02142, EC 2.4.2.8). Catalysed by hypoxanthine phosphoribosyltransferase: DESACE_07560.
- Xanthosine 5'-phosphate <=> Xanthosine. Xanthosine 5'-phosphate + H2O <=> Xanthosine + Orthophosphate (R02719, EC 3.1.3.5). Catalysed by 5'/3'-nucleotidase: surE.
- Xanthosine <=> Xanthine. Xanthosine + Orthophosphate <=> Xanthine + alpha-D-Ribose 1-phosphate (R02297, EC 2.4.2.1). Catalysed by purine-nucleoside phosphorylase: DESACE_00155.
- dGTP <=> dGMP. dGTP + H2O <=> dGMP + Diphosphate (R01855, EC 3.6.1.-). Catalysed by XTP/dITP diphosphohydrolase: DESACE_04175.
- dGTP <=> Deoxyguanosine. dGTP + H2O <=> Deoxyguanosine + Triphosphate (R01856, EC 3.1.5.1). Catalysed by dGTPase: DESACE_04910.
- Deoxyguanosine <=> dGMP. dGMP + H2O <=> Deoxyguanosine + Orthophosphate (R01968, EC 3.1.3.5). Catalysed by 5'/3'-nucleotidase: surE.
- Deoxyguanosine <=> Guanine. Deoxyguanosine + Orthophosphate <=> Guanine + 2-Deoxy-D-ribose 1-phosphate (R01969, EC 2.4.2.1). Catalysed by purine-nucleoside phosphorylase: DESACE_00155.
- GTP <=> dGTP. GTP + Formate <=> dGTP + CO2 + H2O (R11633, EC 1.1.98.6). Catalysed by ribonucleoside-triphosphate reductase (formate): DESACE_00815.
- Folinic acid <=> 5,10-Methenyltetrahydrofolate. ATP + Folinic acid + H+ <=> ADP + Orthophosphate + 5,10-Methenyltetrahydrofolate (R02301, EC 6.3.3.2). Catalysed by 5-formyltetrahydrofolate cyclo-ligase: DESACE_02205.
- Tetrahydrofolate <=> 10-Formyltetrahydrofolate. L-Methionyl-tRNA + 10-Formyltetrahydrofolate <=> Tetrahydrofolate + N-Formylmethionyl-tRNA (R03940, EC 2.1.2.9). Catalysed by methionyl-tRNA formyltransferase: DESACE_07050, DESACE_08445.
- Tetrahydrofolate <=> 5,10-Methenyltetrahydrofolate. 5'-Phosphoribosylglycinamide + 5,10-Methenyltetrahydrofolate + H2O <=> 5'-Phosphoribosyl-N-formylglycinamide + Tetrahydrofolate (R04326, EC 2.1.2.2). Catalysed by phosphoribosylglycinamide formyltransferase 1: DESACE_08265.
- Hydrogen sulfide <=> Thiosulfate. Thiosulfate + Menaquinol <=> Sulfite + Hydrogen sulfide + Menaquinone (R10149, EC 1.8.5.5). Catalysed by thiosulfate reductase / polysulfide reductase chain A: DESACE_06425.
- Thiosulfate <=> Sulfite. Thiosulfate + Cyanide ion <=> Sulfite + Thiocyanate (R01931, EC 2.8.1.1). Catalysed by thiosulfate/3-mercaptopyruvate sulfurtransferase: DESACE_02640, DESACE_04755, DESACE_07680, DESACE_09170, DESACE_09275.
- Adenylyl sulfate <=> P1,P4-Bis(5'-adenosyl)tetraphosphate. Adenylyl sulfate + ATP <=> Sulfate + P1,P4-Bis(5'-adenosyl)tetraphosphate (R01618, EC 2.7.7.53). Catalysed by ATP adenylyltransferase: DESACE_08575.
- Adenosine <=> Adenine. Adenosine + Orthophosphate <=> Adenine + alpha-D-Ribose 1-phosphate (R01561, EC 2.4.2.1). Catalysed by purine-nucleoside phosphorylase: DESACE_00155; purine-nucleoside/S-methyl-5'-thioadenosine phosphorylase / adenosine deaminase: DESACE_02090.
- P1,P4-Bis(5'-adenosyl)tetraphosphate <=> ADP. ADP + ATP <=> Orthophosphate + P1,P4-Bis(5'-adenosyl)tetraphosphate (R00126, EC 2.7.7.53). Catalysed by ATP adenylyltransferase: DESACE_08575.
- ATP <=> AMP. ATP + H2O <=> AMP + Diphosphate (R00087, EC 3.6.1.9). Catalysed by nucleoside triphosphate diphosphatase: mazG.
- dATP <=> dADP. dATP + Pyruvate <=> dADP + Phosphoenolpyruvate (R01138, EC 2.7.1.40). Catalysed by pyruvate kinase: DESACE_04270.
- dADP <=> dAMP. ATP + dAMP <=> ADP + dADP (R01547, EC 2.7.4.3). Catalysed by adenylate kinase: DESACE_01945.
- dAMP <=> Deoxyadenosine. dAMP + H2O <=> Deoxyadenosine + Orthophosphate (R02088, EC 3.1.3.5). Catalysed by 5'/3'-nucleotidase: surE.
- Deoxyadenosine <=> Adenine. Deoxyadenosine + Orthophosphate <=> Adenine + 2-Deoxy-D-ribose 1-phosphate (R02557, EC 2.4.2.1). Catalysed by purine-nucleoside phosphorylase: DESACE_00155.
- ATP <=> dATP. ATP + Formate <=> dATP + CO2 + H2O (R11634, EC 1.1.98.6). Catalysed by ribonucleoside-triphosphate reductase (formate): DESACE_00815.
- Cob(I)yrinate a,c diamide <=> Adenosyl cobyrinate a,c diamide. Cob(I)yrinate a,c diamide + ATP <=> Adenosyl cobyrinate a,c diamide + Triphosphate (R05220, EC 2.5.1.17). Catalysed by cob(I)alamin adenosyltransferase: DESACE_07835.
- Hypoxanthine <=> Deoxyinosine. Deoxyinosine + Orthophosphate <=> Hypoxanthine + 2-Deoxy-D-ribose 1-phosphate (R02748, EC 2.4.2.1). Catalysed by purine-nucleoside phosphorylase: DESACE_00155.
- IMP <=> Hypoxanthine. IMP + Diphosphate <=> Hypoxanthine + 5-Phospho-alpha-D-ribose 1-diphosphate (R01132, EC 2.4.2.8). Catalysed by hypoxanthine phosphoribosyltransferase: DESACE_07560.
- Dimethylallyl diphosphate <=> tRNA containing 6-isopentenyladenosine. Dimethylallyl diphosphate + tRNA adenine <=> Diphosphate + tRNA containing 6-isopentenyladenosine (R01122, EC 2.5.1.75). Catalysed by tRNA dimethylallyltransferase: DESACE_04080.
- 2-Oxobutanoate <=> Propanoyl-CoA. 2 Oxidized ferredoxin + 2-Oxobutanoate + CoA <=> 2 Reduced ferredoxin + Propanoyl-CoA + CO2 + 2 H+ (R01199, EC 1.2.7.1). Catalysed by pyruvate ferredoxin oxidoreductase delta subunit: porD; 2-oxoisovalerate/pyruvate ferredoxin oxidoreductase gamma subunit: DESACE_01545.
- (S)-3-Methyl-2-oxopentanoic acid <=> (S)-2-Methylbutanoyl-CoA. (S)-3-Methyl-2-oxopentanoic acid + CoA + 2 Oxidized ferredoxin <=> (S)-2-Methylbutanoyl-CoA + CO2 + 2 Reduced ferredoxin + H+ (R08567, EC 1.2.7.7). Catalysed by 2-oxoisovalerate ferredoxin oxidoreductase alpha subunit: porA (DESACE_01540); 2-oxoisovalerate ferredoxin oxidoreductase beta subunit: DESACE_01535; 2-oxoisovalerate/pyruvate ferredoxin oxidoreductase gamma subunit: DESACE_01545.
- D-Fructose 1-phosphate <=> Glycerone phosphate. D-Fructose 1-phosphate <=> Glycerone phosphate + D-Glyceraldehyde (R02568, EC 4.1.2.13). Catalysed by fructose-bisphosphate aldolase, class II: DESACE_00140.
- beta-D-Glucose <=> beta-D-Glucose 6-phosphate. ATP + beta-D-Glucose <=> ADP + beta-D-Glucose 6-phosphate (R01600, EC 2.7.1.2). Catalysed by glucokinase: DESACE_00425.
- CTP <=> CMP. CTP + H2O <=> CMP + Diphosphate (R00515, EC 3.6.1.9, 3.6.1.-). Catalysed by nucleoside triphosphate diphosphatase: mazG; nucleoside triphosphate pyrophosphatase: DESACE_03845.
- CMP <=> Cytidine. CMP + H2O <=> Cytidine + Orthophosphate (R00511, EC 3.1.3.5). Catalysed by 5'/3'-nucleotidase: surE.
- CDP <=> CMP. ATP + CMP <=> ADP + CDP (R00512, EC 2.7.4.25). Catalysed by CMP/dCMP kinase: DESACE_02500.
- dCTP <=> dUTP. dCTP + H2O <=> dUTP + Ammonia (R02325, EC 3.5.4.13). Catalysed by dCTP deaminase: DESACE_06035.
- dUDP <=> dUMP. ATP + dUMP <=> ADP + dUDP (R02098, EC 2.7.4.9). Catalysed by dTMP kinase: DESACE_04060.
- dUTP <=> UTP. UTP + Formate <=> dUTP + CO2 + H2O (R11635, EC 1.1.98.6). Catalysed by ribonucleoside-triphosphate reductase (formate): DESACE_00815.
- CTP <=> dCTP. CTP + Formate <=> dCTP + CO2 + H2O (R11636, EC 1.1.98.6). Catalysed by ribonucleoside-triphosphate reductase (formate): DESACE_00815.
- L-Lysine <=> (3S)-3,6-Diaminohexanoate (R00461, EC 5.4.3.2). Catalysed by lysine 2,3-aminomutase: DESACE_07025.
- L-Serine <=> 5,10-Methylenetetrahydromethanopterin. L-Serine + 5,6,7,8-Tetrahydromethanopterin <=> 5,10-Methylenetetrahydromethanopterin + Glycine + H2O (R09099, EC 2.1.2.1). Catalysed by glycine hydroxymethyltransferase: glyA.
- Uroporphyrinogen I <=> Coproporphyrinogen I. Uroporphyrinogen I <=> Coproporphyrinogen I + 4 CO2 (R04972, EC 4.1.1.37). Catalysed by uroporphyrinogen decarboxylase: hemE.
- Hydroxyproline <=> L-1-Pyrroline-3-hydroxy-5-carboxylate. Hydroxyproline + NAD+ <=> L-1-Pyrroline-3-hydroxy-5-carboxylate + NADH + H+ (R03291, EC 1.5.1.2). Catalysed by pyrroline-5-carboxylate reductase: DESACE_03785.
- Hydroxyproline <=> L-1-Pyrroline-3-hydroxy-5-carboxylate. Hydroxyproline + NADP+ <=> L-1-Pyrroline-3-hydroxy-5-carboxylate + NADPH + H+ (R03293, EC 1.5.1.2). Catalysed by pyrroline-5-carboxylate reductase: DESACE_03785.
- Hydroxyproline <=> (S)-1-Pyrroline-5-carboxylate. Hydroxyproline <=> (S)-1-Pyrroline-5-carboxylate + H2O (R11819, EC 4.2.1.172). Catalysed by trans-4-hydroxy-L-proline dehydratase: DESACE_04125.
- alpha-D-Ribose 1-phosphate <=> D-Ribose 5-phosphate (R01057, EC 5.4.2.2). Catalysed by phosphomannomutase / phosphoglucomutase: DESACE_08805.
- UMP <=> UTP. UTP + H2O <=> UMP + Diphosphate (R00662, EC 3.6.1.9, 3.6.1.-). Catalysed by nucleoside triphosphate diphosphatase: mazG; nucleoside triphosphate pyrophosphatase: DESACE_03845.
- UMP <=> Uridine. UMP + H2O <=> Uridine + Orthophosphate (R00963, EC 3.1.3.5). Catalysed by 5'/3'-nucleotidase: surE.
- Thiamin diphosphate <=> Thiamin triphosphate. Thiamin diphosphate + ADP <=> Thiamin triphosphate + AMP (R11319, EC 2.7.4.3). Catalysed by adenylate kinase: DESACE_01945.
- Inositol 1-phosphate <=> myo-Inositol. Inositol 1-phosphate + H2O <=> myo-Inositol + Orthophosphate (R01185, EC 3.1.3.25). Catalysed by myo-inositol-1(or 4)-monophosphatase: DESACE_05005.
- 5-Deoxy-D-glucuronate <=> 2-Deoxy-5-keto-D-gluconic acid (R08503, EC 5.3.1.30). Catalysed by 5-deoxy-glucuronate isomerase: DESACE_04255.
- 2-Polyprenyl-6-methoxy-1,4-benzoquinone <=> 2-Polyprenyl-3-methyl-6-methoxy-1,4-benzoquinone. 2-Polyprenyl-6-methoxy-1,4-benzoquinone + S-Adenosyl-L-methionine <=> 2-Polyprenyl-3-methyl-6-methoxy-1,4-benzoquinone + S-Adenosyl-L-homocysteine (R08774). Catalysed by demethylmenaquinone methyltransferase / 2-methoxy-6-polyprenyl-1,4-benzoquinol methylase: DESACE_03400.
- Links Ubiquinol and Ubiquinone. 2 Ubiquinol + Oxygen + 4 H+ <=> 2 Ubiquinone + 2 H2O + 4 H+ (R11325, EC 7.1.1.7). Catalysed by cytochrome bd ubiquinol oxidase subunit I: DESACE_07255; cytochrome bd ubiquinol oxidase subunit II: DESACE_07260.
- L-Aspartate 4-semialdehyde <=> L-Homocysteine. Hydrogen sulfide + L-Aspartate 4-semialdehyde + 2 Reduced ferredoxin + 2 H+ <=> L-Homocysteine + H2O + 2 Oxidized ferredoxin (R12505, EC 2.8.1.16). Catalysed by L-aspartate semialdehyde sulfurtransferase: DESACE_02220; L-aspartate semialdehyde sulfurtransferase ferredoxin: DESACE_02230.
- meso-2,6-Diaminoheptanedioate <=> UDP-N-acetylmuramoyl-L-alanyl-gamma-D-glutamyl-meso-2,6-diaminopimelate. ATP + UDP-N-acetylmuramoyl-L-alanyl-D-glutamate + meso-2,6-Diaminoheptanedioate <=> ADP + Orthophosphate + UDP-N-acetylmuramoyl-L-alanyl-gamma-D-glutamyl-meso-2,6-diaminopimelate (R02788, EC 6.3.2.13). Catalysed by UDP-N-acetylmuramoyl-L-alanyl-D-glutamate--2,6-diaminopimelate ligase: DESACE_03010.
- UDP-N-acetylmuramoyl-L-alanyl-gamma-D-glutamyl-meso-2,6-diaminopimelate <=> UDP-N-acetylmuramoyl-L-alanyl-D-glutamyl-6-carboxy-L-lysyl-D-alanyl-D-alanine. ATP + UDP-N-acetylmuramoyl-L-alanyl-gamma-D-glutamyl-meso-2,6-diaminopimelate + D-Alanyl-D-alanine <=> ADP + Orthophosphate + UDP-N-acetylmuramoyl-L-alanyl-D-glutamyl-6-carboxy-L-lysyl-D-alanyl-D-alanine (R04617, EC 6.3.2.10). Catalysed by UDP-N-acetylmuramoyl-tripeptide--D-alanyl-D-alanine ligase: DESACE_03005.
